# RNA polymerase - Clostridium botulinum H04402 065
KEGG pathway cbj03020
Organism: Clostridium botulinum H04402 065 (Prokaryotes > Bacteria > Clostridia > Clostridium)
Derived from the reference map by orthology, which does not show that the pathway is active here.
Class: Genetic Information Processing > Transcription

Genes
H04402_03591: DNA-directed RNA polymerase beta subunit [K03043; EC 2.7.7.6]
H04402_03590: DNA-directed RNA polymerase beta' subunit [K03046; EC 2.7.7.6]
H04402_03554: DNA-directed RNA polymerase alpha subunit [K03040; EC 2.7.7.6]
H04402_02542: DNA-directed RNA polymerase omega subunit [K03060; EC 2.7.7.6]
